Path2Models BMID000000142327: Alanine, aspartate and glutamate metabolism
Organism: Staphylococcus aureus M1
26 reactions and 23 genes.
The model assigns no subsystems; reactions are grouped by the KEGG pathway of their KEGG reaction, so a group may be only a fragment of its pathway. Arrows are two-way because the pipeline did not curate directions.

reaction | equation | compartment | EC | gene rule | PMID
MNXR55597_i: 5-phosphoribosylamine:diphosphate phospho-alpha-D-ribosyltransferase (glutamate-amidating) | H2O + L-glutamine zwitterion + 5-phosphoribosyl diphosphate <=> diphosphate(3-) + 5-phosphonato-D-ribosylaminium(1-) + L-glutamate | intracellular | 2.4.2.14 | BN843_9760 | -
MNXR33037_i: hydrogen-carbonate:L-glutamine amido-ligase (ADP-forming, carbamate-phosphorylating) | H2O + 2 ATP + L-glutamine zwitterion + bicarbonate <=> 2 H(+) + carbamoyl phosphate(2-) + 2 ADP + L-glutamate + phosphate | intracellular | 6.3.5.5 | BN843_11090 or BN843_11100 | -
MNXR856_i: carbamoyl-phosphate:L-aspartate carbamoyltransferase | H(+) + N-carbamoyl-L-aspartate(2-) + phosphate <=> carbamoyl phosphate(2-) + L-aspartate(1-) | intracellular | 2.1.3.2 | BN843_11070 | -
MNXR54990_i: IMP:L-aspartate ligase (GDP-forming) | H(+) + IMP(2-) + L-aspartate(1-) + GTP <=> 2 H(+) + GDP(2-) + N(6)-(1,2-dicarboxylatoethyl)-AMP(4-) + phosphate | intracellular | 6.3.4.4 | BN843_150 | -
MNXR514_i: N6-(1,2-dicarboxyethyl)AMP AMP-lyase (fumarate-forming) | AMP + fumarate(2-) <=> N(6)-(1,2-dicarboxylatoethyl)-AMP(4-) | intracellular | 4.3.2.2 | BN843_19470 | -
MNXR842_i: L-Asparagine amidohydrolase | NH4(+) + L-aspartate(1-) <=> L-asparagine zwitterion + H2O | intracellular | 3.5.1.1, 3.5.1.38, 3.5.5.4 | BN843_14140 | -
MNXR844_i: L-aspartate:ammonia ligase (AMP-forming) | H(+) + diphosphate(3-) + AMP + L-asparagine zwitterion <=> NH4(+) + ATP + L-aspartate(1-) | intracellular | 6.3.1.1, 6.3.5.4 | BN843_14140 | -
MNXR783_i: L-Citrulline:L-aspartate ligase (AMP-forming) | H(+) + diphosphate(3-) + AMP + (N(omega)-L-arginino)succinate(1-) <=> L-citrulline zwitterion + ATP + L-aspartate(1-) | intracellular | 6.3.4.5 | BN843_8660 | -
MNXR33036_i: L-aspartate:L-glutamine amido-ligase (AMP-forming) | H2O + ATP + L-glutamine zwitterion + L-aspartate(1-) <=> H(+) + diphosphate(3-) + AMP + L-asparagine zwitterion + L-glutamate | intracellular | 6.3.5.4 | BN843_14140 or BN843_4540 or BN843_4550 | -
MNXR31609_i: L-Glutamate:NADP+ oxidoreductase (transaminating) | H(+) + 2-oxoglutarate + L-glutamine zwitterion + NADPH <=> NADP(+) + 2 L-glutamate | intracellular | 1.4.1.13 | BN843_4540 or BN843_4550 or BN843_8630 | -
MNXR31608_i: L-glutamate:NAD+ oxidoreductase (transaminating) | H(+) + NADH(2-) + 2-oxoglutarate + L-glutamine zwitterion <=> NAD(+) + 2 L-glutamate | intracellular | 1.4.1.14 | BN843_4540 or BN843_4550 or BN843_8630 | -
MNXR32818_i: L-glutamate:NAD+ oxidoreductase (deaminating) | H2O + NAD(+) + L-glutamate <=> H(+) + NADH(2-) + NH4(+) + 2-oxoglutarate | intracellular | 1.4.1.2, 1.4.1.3, 1.4.1.4 | BN843_8630 or BN843_4540 or BN843_4550 | -
MNXR30569_i: 4-aminobutanoate:2-oxoglutarate aminotransferase | 4-oxobutanoate + L-glutamate <=> 4-aminobutanoate + 2-oxoglutarate | intracellular | 2.6.1.19 | BN843_26400 | -
MNXR22781_i: 4-aminobutyrate transaminase (pyruvate dependent) | 4-oxobutanoate + L-alanine zwitterion <=> 4-aminobutanoate + pyruvate | intracellular | 2.6.1.-, 2.6.1.96 | BN843_26400 | -
MNXR621_i: L-Alanine:NAD+ oxidoreductase (deaminating) | H2O + L-alanine zwitterion + NAD(+) <=> H(+) + NADH(2-) + NH4(+) + pyruvate | intracellular | 1.4.1.1 | BN843_13730 or BN843_17120 | -
MNXR32068_i: (S)-1-pyrroline-5-carboxylate:NAD+ oxidoreductase | 2 H2O + (S)-1-pyrroline-5-carboxylate + NAD(+) <=> H(+) + NADH(2-) + L-glutamate | intracellular | 1.5.1.-, 1.5.1.12 | BN843_25910 | -
MNXR32767_i: L-Glutamate:ammonia ligase (ADP-forming) | H(+) + L-glutamine zwitterion + ADP + phosphate <=> NH4(+) + ATP + L-glutamate | intracellular | 6.3.1.2 | BN843_12170 | -
MNXR32829_i: (S)-1-pyrroline-5-carboxylate:NADP+ oxidoreductase | 2 H2O + (S)-1-pyrroline-5-carboxylate + NADP(+) <=> H(+) + NADPH + L-glutamate | intracellular | 1.5.1.12 | BN843_25910 | -
MNXR37162_i: L-glutamine:D-fructose-6-phosphate isomerase (deaminating) | L-glutamine zwitterion + beta-D-fructofuranose 6-phosphate(2-) <=> 2-ammonio-2-deoxy-D-glucopyranose 6-phosphate(1-) + L-glutamate | intracellular | 2.6.1.16 | BN843_21890 or BN843_22390 or BN843_5630 | -
MNXR32746_i: L-Glutamine amidohydrolase | H2O + L-glutamine zwitterion <=> NH4(+) + L-glutamate | intracellular | 1.4.1.13, 1.4.7.1, 3.5.1.2, 3.5.1.38, 4.3.3.6, 6.3.5.4, 6.3.5.5 | BN843_12170 | -
MNXR33333_i: L-Glutamate:NADP+ oxidoreductase (deaminating) | H2O + NADP(+) + L-glutamate <=> H(+) + NH4(+) + 2-oxoglutarate + NADPH | intracellular | 1.4.1.13, 1.4.1.2, 1.4.1.3, 1.4.1.4 | BN843_4540 or BN843_4550 or BN843_8630 | -
MNXR32635_i: L-Alanine:2-oxoglutarate aminotransferase | pyruvate + L-glutamate <=> 2-oxoglutarate + L-alanine zwitterion | intracellular | 2.6.1.2 | BN843_13730 or BN843_17120 | -
MNXR574_i: L-Alanine:glyoxylate aminotransferase | pyruvate + glycine <=> L-alanine zwitterion + glyoxylate | intracellular | 2.6.1.44 | BN843_13730 or BN843_17120 | -
MNXR14595_i: L-alanine:oxaloacetate aminotransferase | pyruvate + L-aspartate(1-) <=> L-alanine zwitterion + oxaloacetate | intracellular | 2.6.1.12 | BN843_13730 or BN843_17120 | -
MNXR6370_i: Carbon-dioxide:ammonia ligase (ADP-forming,carbamate-phosphorylating) | 3 H(+) + carbamoyl phosphate(2-) + 2 ADP + phosphate <=> CO(2) + NH4(+) + H2O + 2 ATP | intracellular | 6.3.4.16 | BN843_10740 or BN843_26700 or BN843_430 | -
MNXR782_i: 2-(Nomega-L-arginino)succinate arginine-lyase (fumarate-forming) | L-argininium(1+) + fumarate(2-) <=> (N(omega)-L-arginino)succinate(1-) | intracellular | 4.3.2.1 | BN843_8650 | -